UDP-alpha-D-glucose biosynthesis I in an organism or community that the file does not name
Subsystem of GCA_013009555.1 (dienerlab/2026_strain_course), a genome-scale metabolic model of an organism or community that the file does not name. It holds 5 reactions and 1 gene.

reaction | equation | compartment | EC | gene rule | PMID
alpha-D-Glucose 1-phosphate 1,6-phosphomutase | Glucose-1-phosphate <=> D-glucose-6-phosphate | cytosol | 5.4.2.2 | CP046176_1_2775 | -
D-Ribose 1,5-phosphomutase | Ribose 1-phosphate <=> ribose-5-phosphate | cytosol | 5.4.2.2 | CP046176_1_2775 | -
alpha-D-Hexose 1-phosphate 1,6-phosphomutase | alpha-D-Hexose 1-phosphate <=> alpha-D-Hexose 6-phosphate | cytosol | 5.4.2.2 | CP046176_1_2775 | -
alpha-D-glucose 1,6-phosphomutase | Glucose-1-phosphate <=> beta-D-Glucose 6-phosphate | cytosol | 5.4.2.2 | CP046176_1_2775 | -
D-Ribose 1,5-phosphomutase | Ribose 1-phosphate <=> alpha-D-Ribose 5-phosphate | cytosol | 5.4.2.2 | CP046176_1_2775 | -